Pathway: Riboflavin metabolism - Leptolyngbya sp. O-77
KEGG pathway let00740
Organism: Leptolyngbya sp. O-77 (Prokaryotes > Bacteria > Cyanobacteriota > Leptolyngbya)
Derived from the reference map by orthology, which does not show that the pathway is active here.
Class: Metabolism > Metabolism of cofactors and vitamins

Riboflavin biosynthesis, plants and bacteria, GTP => riboflavin/FMN/FAD (module M00125, partly present):
(1) GTP => 2,5-Diamino-6-(5-phospho-D-ribosylamino)pyrimidin-4(3H)-one. GTP + 4 H2O <=> Formate + 2,5-Diamino-6-(5-phospho-D-ribosylamino)pyrimidin-4(3H)-one + 2 Orthophosphate (R00425, EC 3.5.4.25). Catalysed by GTP cyclohydrolase II: ribA_1 (O77CONTIG1_01956); 3,4-dihydroxy 2-butanone 4-phosphate synthase / GTP cyclohydrolase II: ribBA (O77CONTIG1_03032).
(2) 2,5-Diamino-6-(5-phospho-D-ribosylamino)pyrimidin-4(3H)-one => 5-Amino-6-(5'-phosphoribosylamino)uracil. 2,5-Diamino-6-(5-phospho-D-ribosylamino)pyrimidin-4(3H)-one + H2O <=> 5-Amino-6-(5'-phosphoribosylamino)uracil + Ammonia (R03459, EC 3.5.4.26). Catalysed by diaminohydroxyphosphoribosylaminopyrimidine deaminase / 5-amino-6-(5-phosphoribosylamino)uracil reductase: ribD (O77CONTIG1_03949).
(3) 5-Amino-6-(5'-phosphoribosylamino)uracil => 5-Amino-6-(5'-phospho-D-ribitylamino)uracil. 5-Amino-6-(5'-phospho-D-ribitylamino)uracil + NADP+ <=> 5-Amino-6-(5'-phosphoribosylamino)uracil + NADPH + H+ (R03458, EC 1.1.1.193). Catalysed by diaminohydroxyphosphoribosylaminopyrimidine deaminase / 5-amino-6-(5-phosphoribosylamino)uracil reductase: ribD.
(4) 5-Amino-6-(5'-phospho-D-ribitylamino)uracil => 5-Amino-6-(1-D-ribitylamino)uracil. Reaction R07280. No gene is listed for this step.
(5) New starting compound: D-Ribulose 5-phosphate => L-3,4-Dihydroxybutan-2-one 4-phosphate. D-Ribulose 5-phosphate <=> L-3,4-Dihydroxybutan-2-one 4-phosphate + Formate (R07281, EC 4.1.99.12). Catalysed by 3,4-dihydroxy 2-butanone 4-phosphate synthase / GTP cyclohydrolase II: ribBA.
(6) 5-Amino-6-(1-D-ribitylamino)uracil + L-3,4-Dihydroxybutan-2-one 4-phosphate => 6,7-Dimethyl-8-(D-ribityl)lumazine. 5-Amino-6-(1-D-ribitylamino)uracil + L-3,4-Dihydroxybutan-2-one 4-phosphate <=> 6,7-Dimethyl-8-(D-ribityl)lumazine + 2 H2O + Orthophosphate (R04457, EC 2.5.1.78). Catalysed by 6,7-dimethyl-8-ribityllumazine synthase: ribH_2 (O77CONTIG1_01259).
(7) 6,7-Dimethyl-8-(D-ribityl)lumazine => Riboflavin. 2 6,7-Dimethyl-8-(D-ribityl)lumazine <=> Riboflavin + 5-Amino-6-(1-D-ribitylamino)uracil (R00066, EC 2.5.1.9). Catalysed by riboflavin synthase: ribE (O77CONTIG1_02728).
(8) Riboflavin => FMN. ATP + Riboflavin <=> ADP + FMN (R00549, EC 2.7.1.26). Catalysed by riboflavin kinase / FMN adenylyltransferase: ribF (O77CONTIG1_00708).
(9) FMN => FAD. ATP + FMN <=> Diphosphate + FAD (R00161, EC 2.7.7.2). Catalysed by riboflavin kinase / FMN adenylyltransferase: ribF.

Further reactions:
* Dimethylallyl phosphate + Reduced FMN => Prenylated FMNH2. Dimethylallyl phosphate + Reduced FMN <=> Prenylated FMNH2 + Orthophosphate (R11225, EC 2.5.1.129). Catalysed by flavin prenyltransferase: O77CONTIG1_01347.
* Dimethylallyl diphosphate => Dimethylallyl phosphate. Dimethylallyl diphosphate + H2O <=> Dimethylallyl phosphate + Orthophosphate (R12896, EC 3.6.1.-). Catalysed by ADP-ribose diphosphatase: nudF_2 (O77CONTIG1_02782).
